One subsystem of Bacteroides sp. D1 (cgj-tang/MAMBO_MCMC_run), a genome-scale metabolic model of Bacteroides sp. D1: 18 reactions and 37 genes.
The model file names no subsystems; reactions are grouped by the subsystem or pathway that their identifiers have in BiGG, VMH, KEGG or MetaCyc, so a group may be only a fragment of its pathway.

- D-Glycerate 2-phosphate <-> H2O + Phosphoenolpyruvate in the cytosol. enolase (EC 4.2.1.11), encoded by 556258.5.peg.3856.
- ADP + H+ + Phosphoenolpyruvate -> ATP + pyruvate in the cytosol. pyruvate kinase (EC 3.4.2.1), encoded by 0000000.0.peg.566.
- beta D-glucose <-> D-glucose in the cytosol. aldose 1-epimerase (glucose), reversible (EC 5.1.3.3), encoded by 0000000.0.peg.1466 or 0000000.0.peg.1473 or 0000000.0.peg.357.
- ATP + D-glucose -> ADP + D-Glucose 6-phosphate + H+ in the cytosol. hexokinase (D-glucose:ATP) (EC 1.1.1.35), encoded by 556258.5.peg.2529 or 556258.5.peg.3406 or 556258.5.peg.3521 or 556258.5.peg.3924.
- D-Glucose 6-phosphate <-> D-Fructose 6-phosphate in the cytosol. glucose-6-phosphate isomerase (EC 5.3.1.9), encoded by 556258.5.peg.2566.
- beta-D-glucose 6-phosphate <-> D-Fructose 6-phosphate in the cytosol. beta-D-Glucose 6-phosphate ketol-isomerase (EC 5.3.1.9), encoded by 0000000.0.peg.2566.
- ATP + D-Fructose 6-phosphate -> ADP + D-Fructose 1,6-bisphosphate + H+ in the cytosol. phosphofructokinase (EC 2.7.1.11), encoded by 556258.5.peg.107 or 556258.5.peg.1629 or 556258.5.peg.3229.
- D-Fructose 1,6-bisphosphate <-> Dihydroxyacetone phosphate + Glyceraldehyde 3-phosphate in the cytosol. fructose-bisphosphate aldolase (EC 4.1.2.13), encoded by 556258.5.peg.1625 or 556258.5.peg.3575 or 556258.5.peg.4437.
- Dihydroxyacetone phosphate <-> Glyceraldehyde 3-phosphate in the cytosol. triose-phosphate isomerase (EC 5.3.1.1), encoded by 556258.5.peg.2992 or 556258.5.peg.2993.
- Glyceraldehyde 3-phosphate + NAD+ + phosphate <-> 3-Phospho-D-glyceroyl phosphate + H+ + NADH in the cytosol. glyceraldehyde-3-phosphate dehydrogenase (EC 1.2.1.12), encoded by 556258.5.peg.1762.
- 3-Phospho-D-glycerate + ATP <-> 3-Phospho-D-glyceroyl phosphate + ADP in the cytosol. phosphoglycerate kinase (EC 2.7.2.3), encoded by 556258.5.peg.3558. KEGG R01512.
- D-Fructose 1,6-bisphosphate + H2O -> D-Fructose 6-phosphate + phosphate in the cytosol. fructose-bisphosphatase (EC 3.1.3.11), encoded by 556258.5.peg.1597.
- D-Fructose 6-phosphate + Diphosphate -> D-Fructose 1,6-bisphosphate + H+ + phosphate in the cytosol. Pyrophosphate--fructose 6-phosphate 1-phosphotransferase, beta subunit (EC 2.7.1.90), encoded by 556258.5.peg.1408.
- Dihydrolipolprotein + NAD+ -> H+ + Lipoylprotein + NADH in the cytosol. glycine-cleavage complex (EC 1.8.1.4), encoded by (0000000.0.peg.1156 and 0000000.0.peg.3506) or 0000000.0.peg.288 or 0000000.0.peg.3506.
- ATP + beta D-glucose -> ADP + beta-D-glucose 6-phosphate + H+ in the cytosol. ATPD-glucose 6-phosphotransferase (EC 2.7.1.1), encoded by 0000000.0.peg.2529 or 0000000.0.peg.3406 or (0000000.0.peg.3521 and 0000000.0.peg.3924).
- beta D-Glucose 1-phosphate <-> beta-D-glucose 6-phosphate in the cytosol. phosphoglucomutase (EC 5.4.2.2), encoded by 0000000.0.peg.2569.
- dihydrolipoamide + NAD+ -> H+ + lipoamide + NADH in the cytosol. pyruvate dehydrogenase (dihydrolipoamide dehydrogenase) (EC 1.8.1.4), encoded by 0000000.0.peg.1410 or 0000000.0.peg.2252 or 0000000.0.peg.288 or 0000000.0.peg.734.
- D-Glycerate 2-phosphate <-> 3-Phospho-D-glycerate in the cytosol. phosphoglycerate mutase (EC 5.4.2.1), encoded by 556258.5.peg.1626 or 556258.5.peg.4436 or 556258.5.peg.868. KEGG R01518.

Genes: 556258.5.peg.3856, 556258.5.peg.1625, 556258.5.peg.3575, 556258.5.peg.4437, 556258.5.peg.1597, 0000000.0.peg.2566, 0000000.0.peg.1466, 0000000.0.peg.1473, 0000000.0.peg.357, 556258.5.peg.1762, 0000000.0.peg.1156, 0000000.0.peg.3506, 0000000.0.peg.288, 556258.5.peg.2529, 556258.5.peg.3406, 556258.5.peg.3521, 556258.5.peg.3924, 0000000.0.peg.2529, 0000000.0.peg.3406, 0000000.0.peg.3521, 0000000.0.peg.3924, 0000000.0.peg.1410, 0000000.0.peg.2252, 0000000.0.peg.734, 556258.5.peg.107, 556258.5.peg.1629, 556258.5.peg.3229, 556258.5.peg.1408, 556258.5.peg.2566, 556258.5.peg.3558, 556258.5.peg.1626, 556258.5.peg.4436, 556258.5.peg.868, 0000000.0.peg.2569, 0000000.0.peg.566, 556258.5.peg.2992, 556258.5.peg.2993

Subsystem: Glycolysis / Gluconeogenesis